One subsystem of AGORA2 Pseudomonas aeruginosa AH16, a genome-scale metabolic model of Pseudomonas aeruginosa AH16, version 2.01: 3 reactions and 9 genes.
Reactions are grouped by the subsystem they have in other AGORA2 strains.

1. 2-dehydro-3-deoxy-6-phosphogalactonate aldolase, EC 4.1.2.21
   2-Dehydro-3-deoxy-D-galactonate 6-phosphate <-> Glyceraldehyde 3-phosphate + Pyruvate  (cytoplasm)
   Genes: B223_RS0102720 or WP_003099587.1

2. UTP-Glucose-1-Phosphate Uridylyltransferase, EC 2.7.7.9
   D-Glucose 1-phosphate + H+ + UTP <-> Diphosphate + UDPglucose  (cytoplasm)
   Genes: B223_RS0127805 or WP_003088639.1

3. UDPglucose 4-Epimerase, EC 5.1.3.2
   UDPglucose <-> UDP-D-galactose(2-)  (cytoplasm)
   Genes: B223_RS0125290 or B223_RS0112300 or B223_RS0107360 or B223_RS0125260 or WP_042179637.1

Subsystem: Galactose metabolism